Triacylglycerol metabolism TG(14:1(9Z)/14:1(9Z)/15:0) (PW007645)

Organism: Saccharomyces cerevisiae S288C
Source: YMDB

Reactions of these enzymes among the pathway's metabolites
1. DG(14:1(9Z)/15:0/0:0) + Cytidine triphosphate => PA(14:1(9Z)/15:0) + Hydrogen Ion + CDP; enzyme: CTP-dependent diacylglycerol kinase 1 (DGK1)
2. PA(14:1(9Z)/15:0) + Water => DG(14:1(9Z)/15:0/0:0) + Phosphate; enzyme: Phosphatidic acid phosphohydrolase 1 (PAH1)
3. DG(14:1(9Z)/15:0/0:0) + water => hydron + Palmitic acid + MG(14:1(9Z)/0:0/0:0); enzyme: Lipase 3 (TGL3)
4. MG(14:1(9Z)/0:0/0:0) + water => Palmitic acid + hydron + Glycerol; enzyme: Monoglyceride lipase (YJU3)

Proteins
Diacylglycerol O-acyltransferase 1 (DGA1, YOR245C, Q08650); Probable 1-acyl-sn-glycerol-3-phosphate acyltransferase (SLC1, YDL052C, P33333); Glycerol-3-phosphate O-acyltransferase 1 (GPT1, YBL011W, P32784); Glycerol-3-phosphate O-acyltransferase 2 (GPT2, YKR067W, P36148); Lysophospholipid acyltransferase (ALE1, YOR175C, Q08548); CTP-dependent diacylglycerol kinase 1 (DGK1, YOR311C, Q12382); Sterol esterase TGL1 (TGL1, YKL140W, P34163); Lipase 2 (TGL2, YDR058C, P54857); Lipase 3 (TGL3, YMR313C, P40308); Lipase 5 (TGL5, YOR081C, Q12043); Lipase 4 (TGL4, YKR089C, P36165); Monoglyceride lipase (YJU3, YKL094W, P28321); Phosphatidic acid phosphohydrolase 1 (PAH1, YMR165C, P32567); Lysophosphatidic acid:oleoyl-CoA acyltransferase 1 (LOA1, YPR139C, Q06508)

Metabolites
Coenzyme A; CDP; Palmitic acid; Glycerol 3-phosphate; Cytidine triphosphate; Glycerol; cerotic acid; hydron; water; phosphate; PA(16:0/16:1(9Z)); DG(14:1(9Z)/15:0/0:0); LPA(14:1(9Z)/0:0); PA(14:1(9Z)/15:0); TG(14:1(9Z)/14:1(9Z)/15:0); MG(14:1(9Z)/0:0/0:0)